A KEGG organism pathway
Organism: Synechococcus elongatus PCC6301 (Prokaryotes > Bacteria > Cyanobacteriota > Synechococcus)
Derived from the reference map by orthology, which does not show that the pathway is active here.

[Reactions]
  UDP-N-acetyl-alpha-D-glucosamine => UDP-3-O-(3-hydroxytetradecanoyl)-N-acetylglucosamine. (3R)-3-Hydroxytetradecanoyl-[acyl-carrier protein] + UDP-N-acetyl-alpha-D-glucosamine <=> Acyl-carrier protein + UDP-3-O-(3-hydroxytetradecanoyl)-N-acetylglucosamine (R04567, EC 2.3.1.129). Catalysed by UDP-N-acetylglucosamine acyltransferase: lpxA (syc0611_c), syc1734_d.
  UDP-3-O-(3-hydroxytetradecanoyl)-N-acetylglucosamine => UDP-3-O-(3-hydroxytetradecanoyl)-D-glucosamine. UDP-3-O-(3-hydroxytetradecanoyl)-N-acetylglucosamine + H2O <=> UDP-3-O-(3-hydroxytetradecanoyl)-D-glucosamine + Acetate (R04587, EC 3.5.1.108). Catalysed by UDP-3-O-[3-hydroxymyristoyl] N-acetylglucosamine deacetylase: lpxC (syc0613_c).
  UDP-3-O-(3-hydroxytetradecanoyl)-D-glucosamine => UDP-2,3-bis(3-hydroxytetradecanoyl)glucosamine. UDP-3-O-(3-hydroxytetradecanoyl)-D-glucosamine + (3R)-3-Hydroxytetradecanoyl-[acyl-carrier protein] <=> UDP-2,3-bis(3-hydroxytetradecanoyl)glucosamine + Acyl-carrier protein (R04550, EC 2.3.1.191). Catalysed by UDP-3-O-[3-hydroxymyristoyl] glucosamine N-acyltransferase: syc0108_d.
  UDP-2,3-bis(3-hydroxytetradecanoyl)glucosamine + Lipid X => Lipid A disaccharide. UDP-2,3-bis(3-hydroxytetradecanoyl)glucosamine + Lipid X <=> UDP + Lipid A disaccharide (R04606, EC 2.4.1.182). Catalysed by lipid-A-disaccharide synthase: lpxB (syc0610_c).

The pathway described above: Lipopolysaccharide biosynthesis - Synechococcus elongatus PCC6301
KEGG pathway syc00540
Class: Metabolism > Glycan biosynthesis and metabolism
